Valine, leucine, and isoleucine metabolism in Alistipes sp AL 1
Subsystem of AGORA2 Alistipes sp AL 1, a genome-scale metabolic model of Alistipes sp AL 1, version 2.01. It holds 20 reactions and 10 genes.

1. (R)-2,3-Dihydroxy-3-methylpentanoate:NADP+ oxidoreductase, EC 1.1.1.86
   (R)-2,3-Dihydroxy-3-methylpentanoate + Nicotinamide adenine dinucleotide phosphate ⇌ (R)-3-Hydroxy-3-methyl-2-oxopentanoate + proton + Nicotinamide adenine dinucleotide phosphate - reduced  (cytosol)
   Genes: TA91_RS05045

2. (S)-2-Aceto-2-hydroxybutanoate isomerase, EC 1.1.1.86, 5.4.99.3
   (S)-2-Aceto-2-hydroxybutanoate ⇌ (R)-3-Hydroxy-3-methyl-2-oxopentanoate  (cytosol)
   Genes: TA91_RS05045

3. dihydroxy-acid dehydratase (2,3-dihydroxy-3-methylbutanoate), EC 4.2.1.9
   (R)-2,3-Dihydroxy-3-methylbutanoate → 3-methyl-2-oxobutanoate + Water  (cytosol)
   Genes: TA91_RS05060

4. 3-methyl-2-oxobutanoate synthase, EC 2.3.3.13, 4.1.3.12
   3-Carboxy-3-hydroxy-4-methylpentanoate + Coenzyme A + proton ⇌ 3-methyl-2-oxobutanoate + Acetyl-CoA + Water  (cytosol)
   Genes: TA91_RS05095

5. Valine Transaminase, EC 2.6.1.42, 2.6.1.6
   2-Oxoglutarate + L-valine ⇌ 3-methyl-2-oxobutanoate + L-glutamate  (cytosol)
   Genes: TA91_RS02790

6. Isoleucine Transaminase, EC 2.6.1.42
   2-Oxoglutarate + L-isoleucine ⇌ 3-methyl-2-oxopentanoate + L-glutamate  (cytosol)
   Genes: TA91_RS02790

7. 2-oxoisovalerate dehydrogenase (acylating; 3-methyl-2-oxopentanoate), EC 1.2.1.25
   3-methyl-2-oxopentanoate + Coenzyme A + Nicotinamide adenine dinucleotide → 2-methylbutanoyl-CoA(4-) + Carbon dioxide + Nicotinamide adenine dinucleotide - reduced  (cytosol)

8. Leucine Transaminase, EC 2.6.1.42, 2.6.1.6, 2.6.1.67
   2-Oxoglutarate + L-leucine ⇌ 4-methyl-2-oxopentanoate + L-glutamate  (cytosol)
   Genes: TA91_RS02790

9. 2-oxoisovalerate dehydrogenase (acylating; 4-methyl-2-oxopentaoate), EC 1.2.1.25
   4-methyl-2-oxopentanoate + Coenzyme A + Nicotinamide adenine dinucleotide ⇌ Carbon dioxide + Isovaleryl-CoA + Nicotinamide adenine dinucleotide - reduced  (cytosol)

10. Dihydroxy-acid dehydratase (2,3-dihydroxy-3-methylpentanoate), EC 4.2.1.9
   (R)-2,3-Dihydroxy-3-methylpentanoate → 3-methyl-2-oxopentanoate + Water  (cytosol)
   Genes: TA91_RS05060

11. 3-isopropylmalate dehydrogenase (EC 1.1.1.85)
   3-Carboxy-2-hydroxy-4-methylpentanoate + Nicotinamide adenine dinucleotide ⇌ 3-Carboxy-4-methyl-2-oxopentanoate + proton + Nicotinamide adenine dinucleotide - reduced  (cytosol)
   Genes: TA91_RS05075

12. 3-isopropylmalate dehydratase, EC 4.2.1.33
   3-Carboxy-2-hydroxy-4-methylpentanoate ⇌ 2-Isopropylmaleate + Water  (cytosol)
   Genes: TA91_RS05085 or TA91_RS05090 or (TA91_RS05085 and TA91_RS05090)

13. 2-isopropylmalate hydratase, EC 4.2.1.33
   2-Isopropylmaleate + Water ⇌ 3-Carboxy-3-hydroxy-4-methylpentanoate  (cytosol)
   Genes: TA91_RS05085 or TA91_RS05090 or (TA91_RS05090 and TA91_RS05085)

14. ketol-acid reductoisomerase (2,3-dihydroxy-3-methylbutanoate), EC 1.1.1.86
   (R)-2,3-Dihydroxy-3-methylbutanoate + Nicotinamide adenine dinucleotide phosphate ⇌ (S)-2-Acetolactate + proton + Nicotinamide adenine dinucleotide phosphate - reduced  (cytosol)
   Genes: TA91_RS05045

15. 2-Acetolactate pyruvate-lyase (carboxylating), EC 2.2.1.6
   (S)-2-Acetolactate + Thiamine diphosphate ⇌ Hydroxy ethyl Thiamin diphosphate + Pyruvate  (cytosol)
   Genes: TA91_RS05055 and TA91_RS05050

16. (S)-2-Aceto-2-hydroxybutanoate pyruvate-lyase (carboxylating), EC 2.2.1.6
   2-Oxobutanoate + Hydroxy ethyl Thiamin diphosphate ⇌ (S)-2-Aceto-2-hydroxybutanoate + Thiamine diphosphate  (cytosol)
   Genes: TA91_RS05050 and TA91_RS05055

17. pyruvatethiamin diphosphate acetaldehydetransferase, EC 2.2.1.6
   proton + Pyruvate + Thiamine diphosphate → Carbon dioxide + Hydroxy ethyl Thiamin diphosphate  (cytosol)
   Genes: TA91_RS05050 and TA91_RS05055

18. (S)-2-Acetolactate isomerase, EC 5.4.99.3, 1.1.1.86
   (S)-2-Acetolactate ⇌ 2-Oxo-3-hydroxyisovalerate  (cytosol)
   Genes: TA91_RS05045

19. ketol-acid reductoisomerase (2,3-dihydroxy-3-methylbutanoate), EC 1.1.1.86
   (R)-2,3-Dihydroxy-3-methylbutanoate + Nicotinamide adenine dinucleotide phosphate ⇌ 2-Oxo-3-hydroxyisovalerate + proton + Nicotinamide adenine dinucleotide phosphate - reduced  (cytosol)
   Genes: TA91_RS05045

20. Methylmalonyl Coenzyme A Decarboxylase, EC 4.1.1.9
   proton + (S)-methylmalonyl-CoA(5-) → Carbon dioxide + Propanoyl-CoA  (cytosol)
   Genes: TA91_RS01475

Genes: TA91_RS05045, TA91_RS05095, TA91_RS05050, TA91_RS05055, TA91_RS05060, TA91_RS02790, TA91_RS05075, TA91_RS05085, TA91_RS05090, TA91_RS01475